AGORA2 Salmonella enterica subsp enterica serovar Typhimurium str STm12: Flavonoid, isoflavonoid, and polyphenol metabolism
Organism: Salmonella enterica subsp enterica serovar Typhimurium str STm12
22 reactions and 21 genes.

1. S-Adenosyl-L-methionine:zymosterol C-methyltransferase (AMZMT)
   S-Adenosyl-L-methionine + zymosterol ⇌ S-Adenosyl-L-homocysteine + Fecosterol + H+  (cytosol)
   Genes: B580_RS43890 or WP_000816247.1

2. S-Adenosyl-L-methionine: Cycloartenol Methyltransferase (CARTNLMT)
   S-Adenosyl-L-methionine + Cycloartenol ⇌ 24-Methylenecycloartanol + S-Adenosyl-L-homocysteine + H+  (cytosol)
   Genes: B580_RS43890 or WP_000816247.1

3. S-Adenosyl-L-methionine:cytochrome-c-L-lysine N6-methyltransferase (CCLYSMT)
   Protein N6,N6-dimethyl-L-lysine + S-Adenosyl-L-methionine ⇌ Protein N6,N6,N6-trimethyl-L-lysine + S-Adenosyl-L-homocysteine  (cytosol)
   Genes: B580_RS29830

4. S-Adenosyl-L-methionine:calmodulin-L-lysine N6-methyltransferase (CLYSMT)
   S-Adenosyl-L-methionine + Calmodulin L-lysine ⇌ S-Adenosyl-L-homocysteine + Calmodulin N6-methyl-L-lysine + H+  (cytosol)
   Genes: B580_RS29830

5. S-adenosyl-L-methionine:16-methoxy-2,3-dihydro-3-hydroxytabersonine N-methyltransferase (MDHHTMT)
   16-Methoxy-2,3-dihydro-3-hydroxytabersonine + S-Adenosyl-L-methionine ⇌ S-Adenosyl-L-homocysteine + Deacetoxyvindoline + H+  (cytosol)
   Genes: WP_000805487.1 or B580_RS42140

6. S-Adenosyl-L-methionine:5,7,4-trihydroxyflavone 4-O-methyltransferase (SMTHFMT)
   S-Adenosyl-L-methionine + Apigenin ⇌ Acacetin + S-Adenosyl-L-homocysteine + H+  (cytosol)
   Genes: WP_000098879.1 or B580_RS52215

7. hydroxycinnamoyl-CoA:anthocyanidin 3,5-diglucoside 5-O-glucoside-6-O-hydroxycinnamoyltransferase (HCCOAHCLT)
   Caffeoyl-CoA + Pelargonidin 3,5-di-beta-D-glucoside ⇌ CoA + H+ + Pelargonidin 3-glucoside 5-caffeoylglucoside  (cytosol)
   Genes: B580_RS49305

8. hydroxycinnamoyl-CoA:anthocyanidin 3,5-diglucoside 5-O-glucoside-6-O-hydroxycinnamoyltransferase (HCCOAHCMLT)
   Caffeoyl-CoA + Delphinidin 3,5-diglucoside ⇌ CoA + Delphinidin 3-glucoside 5-caffoyl-glucoside + H+  (cytosol)
   Genes: B580_RS49305

9. hydroxycinnamoyl-CoA:anthocyanidin 3,5-diglucoside 5-O-glucoside-6-O-hydroxycinnamoyltransferase (HCCOAHCT)
   4-coumaroyl-CoA(4-) + Pelargonidin 3,5-di-beta-D-glucoside ⇌ Pelargonidin 3-O-beta-D-glucoside 5-O-(6-coumaroyl-beta-D-glucoside) + CoA  (cytosol)
   Genes: B580_RS49305

10. hydroxycinnamoyl-CoA:anthocyanidin 3,5-diglucoside 5-O-glucoside-6-O-hydroxycinnamoyltransferase (HCLCOAHCT)
   4-coumaroyl-CoA(4-) + Delphinidin 3,5-diglucoside ⇌ Delphinidin 3-O-beta-D-glucoside 5-O-(6-coumaroyl-beta-D-glucoside) + CoA  (cytosol)
   Genes: B580_RS49305

11. hydroxycinnamoyl-CoA:anthocyanidin 3,5-diglucoside 5-O-glucoside-6-O-hydroxycinnamoyltransferase (HCMLCOAHCLT)
   Caffeoyl-CoA + Cyanin ⇌ Cyanidin 3-glucoside 5-caffeoylglucoside + CoA + H+  (cytosol)
   Genes: B580_RS49305

12. hydroxycinnamoyl-CoA:anthocyanidin 3,5-diglucoside 5-O-glucoside-6-O-hydroxycinnamoyltransferase (HCMLCOAHCT)
   4-coumaroyl-CoA(4-) + Cyanin ⇌ Cyanidin 3-O-beta-D-glucoside 5-O-(6-coumaroyl-beta-D-glucoside) + CoA  (cytosol)
   Genes: B580_RS49305

13. Kievitone-hydrate hydro-lyase (KVTNHHL)
   Kievitone hydrate ⇌ H2O + Kievitone  (cytosol)
   Genes: B580_RS40220

14. 4-Methylumbelliferyl-acetate acylhydrolase (MBFRLAAH)
   4-Methylumbelliferyl acetate + H2O ⇌ Acetate + H+ + Hymecromone  (cytosol)
   Genes: B580_RS33255 or WP_000801786.1

15. Malonyl-CoA:anthranilate N-malonyltransferase (MCOAMT)
   anthranilate + Malonyl-CoA ⇌ CoA + N-Malonylanthranilate  (cytosol)
   Genes: WP_001186673.1 or B580_RS42290

16. (R)-mandelate:NAD+ 2-oxidoreductase (MNDLTOR)
   NAD+ + (R)-Mandelate ⇌ Benzoylformate + H+ + NADH  (cytosol)
   Genes: WP_000799940.1 or WP_001289141.1 or B580_RS44255

17. RCH2NH2:oxygen oxidoreductase(deaminating)(flavin-containing) (OOR)
   H2O + H+ + O2 + RCH2NH2 → Aldehyde + Hydrogen peroxide + Ammonium  (cytosol)
   Genes: WP_001094307.1

18. quercetin:oxygen 2,3-oxidoreductase (decyclizing) (QRCTNOR)
   O2 + Quercetin ⇌ 2-Protocatechoylphloroglucinolcarboxylate + carbon monoxide  (cytosol)
   Genes: WP_000809973.1 or WP_000639789.1

19. (R)-(+)-Citronellal:NAD+ Oxidoreductase (RCTRNLOR)
   H2O + NAD+ + (R)-(+)-Citronellal ⇌ Citronellate + 2 H+ + NADH  (cytosol)
   Genes: WP_001289141.1 or WP_000799940.1 or B580_RS44255

20. (S)-(-)-Citronellal:NAD+ Oxidoreductase (SCTRNLOR)
   H2O + NAD+ + (S)-3,7-Dimethyloct-6-enal ⇌ Citronellate + 2 H+ + NADH  (cytosol)
   Genes: WP_001289141.1 or WP_000799940.1 or B580_RS44255

21. violaxanthin-neoxanthin isomerase (epoxide-opening) (VXNTHNNI)
   Violaxanthin ⇌ Neoxanthin  (cytosol)
   Genes: B580_RS36735 or B580_RS46240

22. violaxanthin-neoxanthin isomerase (epoxide-opening) (VXTHNNXI)
   9-cis-Neoxanthin ⇌ 9-cis-Violaxanthin  (cytosol)
   Genes: B580_RS46240 or B580_RS36735

Genes: B580_RS43890, WP_000816247.1, B580_RS29830, B580_RS49305, B580_RS40220, B580_RS33255, WP_000801786.1, WP_001186673.1, B580_RS42290, WP_000805487.1, B580_RS42140, WP_000799940.1, WP_001289141.1, B580_RS44255, WP_001094307.1, WP_000809973.1, WP_000639789.1, WP_000098879.1, B580_RS52215, B580_RS36735, B580_RS46240